Gut microbiome atlas model msp_0263: One carbon pool by folate
Organism: Bifidobacterium adolescentis (metagenomic species pangenome msp_0263)
16 reactions.
The model file names no subsystems; reactions are grouped by the subsystem or pathway that their identifiers have in BiGG, VMH, KEGG or MetaCyc, so a group may be only a fragment of its pathway.

- NADH + H+ + Dihydrofolate => NAD + Tetrahydrofolate in the cytosol. 5,6,7,8-Tetrahydrofolate:NAD+ oxidoreductase (EC 1.5.1.3), no gene assigned.
- ATP + Formate + Tetrahydrofolate => ADP + Phosphate + 10-Formyltetrahydrofolate in the cytosol. Formate:tetrahydrofolate ligase (ADP-forming) (EC 3.5.4.9, 6.3.4.3), no gene assigned.
- H2O + 5-10-Methenyltetrahydrofolate <=> H+ + 10-Formyltetrahydrofolate in the cytosol. 5,10-Methenyltetrahydrofolate 5-hydrolase(decyclizing) (EC 3.5.4.9, 6.3.4.3), no gene assigned.
- 10-Formyltetrahydrofolate + L-Methionyl-tRNA => H+ + Tetrahydrofolate + N-Formylmethionyl-tRNA in the cytosol. 10-Formyltetrahydrofolate:L-methionyl-tRNA N-formyltransferase (EC 2.1.2.9), no gene assigned.
- 2 NADP + Tetrahydrofolate => 2 NADPH + 2 H+ + Folate in the cytosol. dihydrofolate reductase (EC 1.5.1.3), no gene assigned.
- 2 NAD + Tetrahydrofolate <=> 2 NADH + 2 H+ + Folate in the cytosol. 5,6,7,8-Tetrahydrofolate:NAD+ oxidoreductase (EC 1.5.1.3), no gene assigned.
- NADPH + H+ + Dihydrofolate => NADP + Tetrahydrofolate in the cytosol. 5,6,7,8-Tetrahydrofolate:NADP+ oxidoreductase (EC 1.5.1.3), no gene assigned.
- NADP + 5-10-Methylenetetrahydrofolate <=> NADPH + 5-10-Methenyltetrahydrofolate in the cytosol. 5,10-methylenetetrahydrofolate:NADP+ oxidoreductase (EC 1.5.1.5), no gene assigned.
- H2O + 5-10-Methenyltetrahydrofolate <=> H+ + 5-Formyltetrahydrofolate in the cytosol. S-Aminomethyldihydrolipoylprotein:(6S)-tetrahydrofolate (EC 2.1.2.10), no gene assigned.
- ATP + 5-Formyltetrahydrofolate => ADP + Phosphate + 5-10-Methenyltetrahydrofolate in the cytosol. 5-Formyltetrahydrofolate cyclo-ligase (ADP-forming) (EC 6.3.3.2), no gene assigned.
- H2O + 5-10-Methenyltetrahydrofolate + GAR => 2 H+ + Tetrahydrofolate + N-Formyl-GAR in the cytosol. rxn03005 (EC 2.1.2.2), no gene assigned.
- L-Glutamate + 5-Formyltetrahydrofolate => H+ + Tetrahydrofolate + N-Formyl-L-glutamate in the cytosol. 5-Formyltetrahydrofolate:L-glutamate N-formiminotransferase (EC 2.1.2.5), no gene assigned.
- NADPH + H+ + 5-10-Methylenetetrahydrofolate => NADP + 5-Methyltetrahydrofolate in the cytosol. 5-methyltetrahydrofolate:NADP+ oxidoreductase (EC 1.5.1.20, 1.7.99.5), no gene assigned.
- NAD + Dihydrofolate => NADH + H+ + Folate in the cytosol. Dihydrofolate:NAD+ oxidoreductase (EC 1.5.1.3), no gene assigned.
- NADP + Dihydrofolate => NADPH + H+ + Folate in the cytosol. Dihydrofolate:NADP+ oxidoreductase (EC 1.5.1.3), no gene assigned.
- NADH + H+ + 5-10-Methylenetetrahydrofolate => NAD + 5-Methyltetrahydrofolate in the cytosol. 5-methyltetrahydrofolate:NAD+ oxidoreductase (EC 1.5.1.20), no gene assigned.